GCA_009680455.1 (dienerlab/2026_strain_course): pyrimidine deoxyribonucleotides biosynthesis from CTP
Organism: an organism or community that the file does not name
17 reactions and 9 genes.

1. ATP phosphohydrolase (protein-secreting), EC 7.1.2.2
   H2O + ATP -> Phosphate + H+ + ADP  (cytosol)
   Genes: WKRD01000008_1_31 or WKRD01000009_1_32 or WKRD01000003_1_101 or WKRD01000008_1_154 or WKRD01000008_1_97

2. ATP:2'-deoxy-5-hydroxymethylcytidine-5'-diphosphate phosphotransferase, EC 2.7.4.6
   ATP + 2'-Deoxy-5-hydroxymethylcytidine-5'-diphosphate <-> ADP + 2'-Deoxy-5-hydroxymethylcytidine-5'-triphosphate  (cytosol)
   Genes: WKRD01000001_1_98

3. ATP:UDP phosphotransferase, EC 2.7.4.6
   ATP + UDP <-> ADP + UTP  (cytosol)
   Genes: WKRD01000001_1_98

4. ATP:GDP phosphotransferase, EC 2.7.4.6
   ATP + GDP <-> ADP + GTP  (cytosol)
   Genes: WKRD01000001_1_98

5. ATP:nucleoside-diphosphate phosphotransferase, EC 2.7.4.6
   ATP + NDP <-> ADP + NTP  (cytosol)
   Genes: WKRD01000001_1_98

6. ATP:CDP phosphotransferase, EC 2.7.4.6
   ATP + CDP <-> ADP + CTP  (cytosol)
   Genes: WKRD01000001_1_98

7. ATP:IDP phosphotransferase, EC 2.7.4.6
   ATP + IDP <-> ADP + ITP  (cytosol)
   Genes: WKRD01000001_1_98

8. ATP:dADP phosphotransferase, EC 2.7.4.6
   ATP + dADP <-> ADP + dATP  (cytosol)
   Genes: WKRD01000001_1_98

9. dCMP aminohydrolase, EC 3.5.4.12
   H2O + H+ + dCMP -> NH3 + dUMP  (cytosol)
   Genes: WKRD01000008_1_23

10. ATP:(d)GMP phosphotransferase, EC 2.7.4.8
   H+ + ATP + dGMP <-> ADP + dGDP  (cytosol)
   Genes: WKRD01000007_1_206

11. ATP:dGDP phosphotransferase, EC 2.7.4.6
   ATP + dGDP <-> ADP + dGTP  (cytosol)
   Genes: WKRD01000001_1_98

12. ATP:dTDP phosphotransferase, EC 2.7.4.6
   ATP + dTDP <-> ADP + TTP  (cytosol)
   Genes: WKRD01000001_1_98

13. ATP:dCDP phosphotransferase, EC 2.7.4.6
   ATP + dCDP <-> ADP + dCTP  (cytosol)
   Genes: WKRD01000001_1_98

14. ATP:dUDP phosphotransferase, EC 2.7.4.6
   ATP + dUDP <-> ADP + dUTP  (cytosol)
   Genes: WKRD01000001_1_98

15. ATP:dIDP phosphotransferase, EC 2.7.4.6
   ATP + dIDP <-> ADP + dITP  (cytosol)
   Genes: WKRD01000001_1_98

16. ATP:deoxynucleoside-phosphate phosphotransferase, EC 2.7.4.25, 2.7.4.14, 2.7.4.13
   ATP + Deoxynucleoside phosphate <-> ADP + Deoxynucleoside diphosphate  (cytosol)
   Genes: WKRD01000005_1_68

17. dCMP deaminase (CMP), EC 3.5.4.12
   H2O + H+ + CMP -> NH3 + UMP  (cytosol)
   Genes: WKRD01000008_1_23